Fatty acid synthesis in Prevotella pallens ATCC 700821
Subsystem of AGORA 1.03 Prevotella pallens ATCC 700821, a genome-scale metabolic model of Prevotella pallens ATCC 700821. It holds 113 reactions and 8 genes.

1. enoyl-[acyl-carrier-protein] reductase (NADH) (n-C10:0) (EAR100x), EC 2.3.1.-
   proton + Nicotinamide adenine dinucleotide - reduced + trans-Dec-2-enoyl-[acyl-carrier protein] → Decanoyl-ACP (n-C10:0ACP) + Nicotinamide adenine dinucleotide  (cytosol)
   Genes: g.28900.CDS.1298

2. 3-oxoacyl-[acyl-carrier-protein] synthase (n-C12:0) (3OAS120), EC 2.3.1.86
   Decanoyl-ACP (n-C10:0ACP) + proton + Malonyl-[acyl-carrier protein] → 3-Oxododecanoyl-[acyl-carrier protein] + acyl carrier protein + carbon dioxide  (cytosol)
   Genes: g.28900.CDS.334 and g.28900.CDS.382

3. 3-oxoacyl-[acyl-carrier-protein] reductase (n-C12:0) (3OAR120), EC 1.1.1.100, 2.3.1.-, 2.3.1.85
   3-Oxododecanoyl-[acyl-carrier protein] + proton + Nicotinamide adenine dinucleotide phosphate - reduced ⇌ (R)-3-Hydroxydodecanoyl-[acyl-carrier protein] + Nicotinamide adenine dinucleotide phosphate  (cytosol)
   Genes: g.28900.CDS.2270

4. acyl-[acyl-carrier-protein] synthetase  (n-C18:0) (AACPS6), EC 6.2.1.20
   acyl carrier protein + ATP + octadecanoate (n-C18:0) → AMP + Octadecanoyl-ACP (n-C18:0ACP) + Diphosphate  (cytosol)

5. acyl-[acyl-carrier-protein] synthetase  (n-C12:0) (AACPS7), EC 6.2.1.
   acyl carrier protein + ATP + laurate → AMP + Dodecanoyl-ACP (n-C12:0ACP) + Diphosphate  (cytosol)

6. 3-oxoacyl-[acyl-carrier-protein] synthase (n-C14:0) (3OAS140), EC 2.3.1.86
   Dodecanoyl-ACP (n-C12:0ACP) + proton + Malonyl-[acyl-carrier protein] → 3-Oxotetradecanoyl-[acyl-carrier protein] + acyl carrier protein + carbon dioxide  (cytosol)
   Genes: g.28900.CDS.382 and g.28900.CDS.334

7. 3-oxoacyl-[acyl-carrier-protein] reductase (n-C14:0) (3OAR140), EC 1.1.1.100, 2.3.1.-, 2.3.1.85
   3-Oxotetradecanoyl-[acyl-carrier protein] + proton + Nicotinamide adenine dinucleotide phosphate - reduced ⇌ (R)-3-Hydroxytetradecanoyl-[acyl-carrier protein] + Nicotinamide adenine dinucleotide phosphate  (cytosol)
   Genes: g.28900.CDS.2270

8. Fatty-acyl-ACP synthase (n-C14:0ACP), reversed (FAS140ACPrev)
   acyl carrier protein + carbon dioxide + Water + Myristoyl-ACP (n-C14:0ACP) + 2 Nicotinamide adenine dinucleotide phosphate → Dodecanoyl-ACP (n-C12:0ACP) + 3 proton + Malonyl-[acyl-carrier protein] + 2 Nicotinamide adenine dinucleotide phosphate - reduced  (cytosol)
   Genes: unknown gene

9. 3-oxoacyl-[acyl-carrier-protein] synthase (n-C10:0) (3OAS100), EC 2.3.1.86
   proton + Malonyl-[acyl-carrier protein] + Octanoyl-ACP (n-C8:0ACP) → 3-Oxodecanoyl-[acyl-carrier protein] + acyl carrier protein + carbon dioxide  (cytosol)
   Genes: g.28900.CDS.334 and g.28900.CDS.382

10. 3-oxoacyl-[acyl-carrier-protein] reductase (n-C10:0) (3OAR100), EC 1.1.1.100, 2.3.1.-, 2.3.1.85
   3-Oxodecanoyl-[acyl-carrier protein] + proton + Nicotinamide adenine dinucleotide phosphate - reduced ⇌ (R)-3-Hydroxydecanoyl-[acyl-carrier protein] + Nicotinamide adenine dinucleotide phosphate  (cytosol)
   Genes: g.28900.CDS.2270

11. 10-methyl-undecanoyl-ACPmalonyl-[acyl-carrier-protein] C-acyltransferase (decarboxylating) (3OAS10M11)
   10-methyl-undecanoyl-ACP + proton + Malonyl-[acyl-carrier protein] → 12-methyl-3-oxo-tridecanoyl-ACP + acyl carrier protein + carbon dioxide  (cytosol)
   Genes: g.28900.CDS.382 and g.28900.CDS.334

12. 12-methyl-3-oxo-tridecanoyl-ACPNADP+ oxidoreductase (3OAR12M13)
   12-methyl-3-oxo-tridecanoyl-ACP + proton + Nicotinamide adenine dinucleotide phosphate - reduced ⇌ 12-methyl-3-hydroxy-tridecanoyl-ACP + Nicotinamide adenine dinucleotide phosphate  (cytosol)
   Genes: g.28900.CDS.2270

13. 10-methyl-dodecanoyl-ACPmalonyl-[acyl-carrier-protein] C-acyltransferase (decarboxylating) (3OAS10M12)
   10-methyl-dodecanoyl-ACP + proton + Malonyl-[acyl-carrier protein] → 12-methyl-3-oxo-tetra-decanoyl-ACP + acyl carrier protein + carbon dioxide  (cytosol)
   Genes: g.28900.CDS.334 and g.28900.CDS.382

14. 12-methyl-3-oxo-tetra-decanoyl-ACPNADP+ oxidoreductase (3OAR12M14)
   12-methyl-3-oxo-tetra-decanoyl-ACP + proton + Nicotinamide adenine dinucleotide phosphate - reduced ⇌ 12-methyl-3-hydroxy-tetra-decanoyl-ACP + Nicotinamide adenine dinucleotide phosphate  (cytosol)
   Genes: g.28900.CDS.2270

15. 12-methyl-3-hydroxy-tetra-decanoyl-ACP hydro-lyase (3HAD12M14)
   12-methyl-3-hydroxy-tetra-decanoyl-ACP → 12-methyl-trans-tetra-dec-2-enoyl-ACP + Water  (cytosol)
   Genes: unknown gene

16. 12-methyl-trans-tetra-dec-2-enoyl-ACPNAD+ oxidoreductase (A-specific) (EAR12M14x)
   12-methyl-trans-tetra-dec-2-enoyl-ACP + proton + Nicotinamide adenine dinucleotide - reduced → 12-methyl-tetra-decanoyl-ACP + Nicotinamide adenine dinucleotide  (cytosol)
   Genes: g.28900.CDS.1298

17. 12-methyl-tetra-decanoyl-ACPmalonyl-[acyl-carrier-protein] C-acyltransferase (decarboxylating) (3OAS12M14)
   12-methyl-tetra-decanoyl-ACP + proton + Malonyl-[acyl-carrier protein] → 14-methyl-3-oxo-hexa-decanoyl-ACP + acyl carrier protein + carbon dioxide  (cytosol)
   Genes: g.28900.CDS.382 and g.28900.CDS.334

18. 14-methyl-3-oxo-hexa-decanoyl-ACPNADP+ oxidoreductase (3OAR14M16)
   14-methyl-3-oxo-hexa-decanoyl-ACP + proton + Nicotinamide adenine dinucleotide phosphate - reduced ⇌ 14-methyl-3-hydroxy-hexa-decanoyl-ACP + Nicotinamide adenine dinucleotide phosphate  (cytosol)
   Genes: g.28900.CDS.2270

19. 14-methyl-3-hydroxy-hexa-decanoyl-ACP hydro-lyase (3HAD14M16)
   14-methyl-3-hydroxy-hexa-decanoyl-ACP → 14-methyl-trans-hexa-dec-2-enoyl-ACP + Water  (cytosol)
   Genes: unknown gene

20. 14-methyl-trans-hexa-dec-2-enoyl-ACPNAD+ oxidoreductase (A-specific) (EAR14M16x)
   14-methyl-trans-hexa-dec-2-enoyl-ACP + proton + Nicotinamide adenine dinucleotide - reduced → 14-methyl-hexa-decanoyl-ACP + Nicotinamide adenine dinucleotide  (cytosol)
   Genes: g.28900.CDS.1298

21. 11-methyl-dodecanoyl-ACPmalonyl-[acyl-carrier-protein] C-acyltransferase (decarboxylating) (3OAS11M12)
   11-methyl-dodecanoyl-ACP + proton + Malonyl-[acyl-carrier protein] → 13-methyl-3-oxo-tetra-decanoyl-ACP + acyl carrier protein + carbon dioxide  (cytosol)
   Genes: g.28900.CDS.334 and g.28900.CDS.382

22. 13-methyl-3-oxo-tetra-decanoyl-ACPNADP+ oxidoreductase (3OAR13M14)
   13-methyl-3-oxo-tetra-decanoyl-ACP + proton + Nicotinamide adenine dinucleotide phosphate - reduced ⇌ 13-methyl-3-hydroxy-tetra-decanoyl-ACP + Nicotinamide adenine dinucleotide phosphate  (cytosol)
   Genes: g.28900.CDS.2270

23. 13-methyl-3-hydroxy-tetra-decanoyl-ACP hydro-lyase (3HAD13M14)
   13-methyl-3-hydroxy-tetra-decanoyl-ACP → 13-methyl-trans-tetra-dec-2-enoyl-ACP + Water  (cytosol)
   Genes: unknown gene

24. 13-methyl-trans-tetra-dec-2-enoyl-ACPNAD+ oxidoreductase (A-specific) (EAR13M14x)
   13-methyl-trans-tetra-dec-2-enoyl-ACP + proton + Nicotinamide adenine dinucleotide - reduced → 13-methyl-tetra-decanoyl-ACP + Nicotinamide adenine dinucleotide  (cytosol)
   Genes: g.28900.CDS.1298

25. 13-methyl-tetra-decanoyl-ACPmalonyl-[acyl-carrier-protein] C-acyltransferase (decarboxylating) (3OAS13M14)
   13-methyl-tetra-decanoyl-ACP + proton + Malonyl-[acyl-carrier protein] → 15-methyl-3-oxo-hexa-decanoyl-ACP + acyl carrier protein + carbon dioxide  (cytosol)
   Genes: g.28900.CDS.334 and g.28900.CDS.382

26. 15-methyl-3-oxo-hexa-decanoyl-ACPNADP+ oxidoreductase (3OAR15M16)
   15-methyl-3-oxo-hexa-decanoyl-ACP + proton + Nicotinamide adenine dinucleotide phosphate - reduced ⇌ 15-methyl-3-hydroxy-hexa-decanoyl-ACP + Nicotinamide adenine dinucleotide phosphate  (cytosol)
   Genes: g.28900.CDS.2270

27. 15-methyl-3-hydroxy-hexa-decanoyl-ACP hydro-lyase (3HAD15M16)
   15-methyl-3-hydroxy-hexa-decanoyl-ACP → 15-methyl-trans-hexa-dec-2-enoyl-ACP + Water  (cytosol)
   Genes: unknown gene

28. 15-methyl-trans-hexa-dec-2-enoyl-ACPNAD+ oxidoreductase (A-specific) (EAR15M16x)
   15-methyl-trans-hexa-dec-2-enoyl-ACP + proton + Nicotinamide adenine dinucleotide - reduced → 15-methyl-hexa-decanoyl-ACP + Nicotinamide adenine dinucleotide  (cytosol)
   Genes: g.28900.CDS.1298

29. 12-methyl-tridecanoyl-ACPmalonyl-[acyl-carrier-protein] C-acyltransferase (decarboxylating) (3OAS12M13)
   12-methyl-tridecanoyl-ACP + proton + Malonyl-[acyl-carrier protein] → 14-methyl-3-oxo-pentadecanoyl-ACP + acyl carrier protein + carbon dioxide  (cytosol)
   Genes: g.28900.CDS.334 and g.28900.CDS.382

30. 14-methyl-3-oxo-pentadecanoyl-ACPNADP+ oxidoreductase (3OAR14M15)
   14-methyl-3-oxo-pentadecanoyl-ACP + proton + Nicotinamide adenine dinucleotide phosphate - reduced ⇌ 14-methyl-3-hydroxy-pentadecanoyl-ACP + Nicotinamide adenine dinucleotide phosphate  (cytosol)
   Genes: g.28900.CDS.2270

31. 3-oxoacyl-[acyl-carrier-protein] synthase (n-C16:0) (3OAS160), EC 2.3.1.86
   proton + Malonyl-[acyl-carrier protein] + Myristoyl-ACP (n-C14:0ACP) → 3-Oxohexadecanoyl-[acyl-carrier protein] + acyl carrier protein + carbon dioxide  (cytosol)
   Genes: g.28900.CDS.382 and g.28900.CDS.334

32. 3-oxoacyl-[acyl-carrier-protein] reductase (n-C16:0) (3OAR160), EC 1.1.1.100, 2.3.1.-, 2.3.1.85
   3-Oxohexadecanoyl-[acyl-carrier protein] + proton + Nicotinamide adenine dinucleotide phosphate - reduced ⇌ R-3-hydroxypalmitoyl-[acyl-carrier protein] + Nicotinamide adenine dinucleotide phosphate  (cytosol)
   Genes: g.28900.CDS.2270

33. 3-oxoacyl-[acyl-carrier-protein] synthase (n-C18:0) (3OAS180), EC 2.3.1.41
   proton + Malonyl-[acyl-carrier protein] + Palmitoyl-ACP (n-C16:0ACP) → 3-Oxooctadecanoyl-[acyl-carrier protein] + acyl carrier protein + carbon dioxide  (cytosol)
   Genes: g.28900.CDS.382 and g.28900.CDS.334

34. 3-oxoacyl-[acyl-carrier-protein] reductase (n-C18:0) (3OAR180), EC 1.1.1.100
   3-Oxooctadecanoyl-[acyl-carrier protein] + proton + Nicotinamide adenine dinucleotide phosphate - reduced ⇌ (R)-3-Hydroxyoctadecanoyl-[acyl-carrier protein] + Nicotinamide adenine dinucleotide phosphate  (cytosol)
   Genes: g.28900.CDS.2270

35. 2-methylpropionyl-ACPmalonyl-[acyl-carrier-protein] C-acyltransferase (decarboxylating) (3OAS2M3)
   2-methylpropionyl-ACP,isobutyryl-ACP + proton + Malonyl-[acyl-carrier protein] → 4-methyl-3-oxo-pentanoyl-ACP + acyl carrier protein + carbon dioxide  (cytosol)
   Genes: g.28900.CDS.382 and g.28900.CDS.334

36. 4-methyl-3-oxo-pentanoyl-ACPNADP+ oxidoreductase (3OAR4M5)
   4-methyl-3-oxo-pentanoyl-ACP + proton + Nicotinamide adenine dinucleotide phosphate - reduced ⇌ 4-methyl-3-hydroxy-pentanoyl-ACP + Nicotinamide adenine dinucleotide phosphate  (cytosol)
   Genes: g.28900.CDS.2270

37. 3-methylbutanoyl-ACPmalonyl-[acyl-carrier-protein] C-acyltransferase (decarboxylating) (3OAS3M4)
   3-methylbutanoyl-ACP,isovaleryl-ACP + proton + Malonyl-[acyl-carrier protein] → 5-methyl-3-oxo-hexanoyl-ACP + acyl carrier protein + carbon dioxide  (cytosol)
   Genes: g.28900.CDS.334 and g.28900.CDS.382

38. 5-methyl-3-oxo-hexanoyl-ACPNADP+ oxidoreductase (3OAR5M6)
   5-methyl-3-oxo-hexanoyl-ACP + proton + Nicotinamide adenine dinucleotide phosphate - reduced ⇌ 5-methyl-3-hydroxy-hexanoyl-ACP + Nicotinamide adenine dinucleotide phosphate  (cytosol)
   Genes: g.28900.CDS.2270

39. 5-methyl-3-hydroxy-hexanoyl-ACP hydro-lyase (3HAD5M6)
   5-methyl-3-hydroxy-hexanoyl-ACP → 5-methyl-trans-hex-2-enoyl-ACP + Water  (cytosol)
   Genes: unknown gene

40. 5-methyl-trans-hex-2-enoyl-ACPNAD+ oxidoreductase (A-specific) (EAR5M6x)
   5-methyl-trans-hex-2-enoyl-ACP + proton + Nicotinamide adenine dinucleotide - reduced → 5-methyl-hexanoyl-ACP + Nicotinamide adenine dinucleotide  (cytosol)
   Genes: g.28900.CDS.1298

41. 5-methyl-hexanoyl-ACPmalonyl-[acyl-carrier-protein] C-acyltransferase (decarboxylating) (3OAS5M6)
   5-methyl-hexanoyl-ACP + proton + Malonyl-[acyl-carrier protein] → 7-methyl-3-oxo-octanoyl-ACP + acyl carrier protein + carbon dioxide  (cytosol)
   Genes: g.28900.CDS.382 and g.28900.CDS.334

42. 7-methyl-3-oxo-octanoyl-ACPNADP+ oxidoreductase (3OAR7M8)
   7-methyl-3-oxo-octanoyl-ACP + proton + Nicotinamide adenine dinucleotide phosphate - reduced ⇌ 7-methyl-3-hydroxy-octanoyl-ACP + Nicotinamide adenine dinucleotide phosphate  (cytosol)
   Genes: g.28900.CDS.2270

43. 7-methyl-3-hydroxy-octanoyl-ACP hydro-lyase (3HAD7M8)
   7-methyl-3-hydroxy-octanoyl-ACP → 7-methyl-trans-oct-2-enoyl-ACP + Water  (cytosol)
   Genes: unknown gene

44. 7-methyl-trans-oct-2-enoyl-ACPNAD+ oxidoreductase (A-specific) (EAR7M8x)
   7-methyl-trans-oct-2-enoyl-ACP + proton + Nicotinamide adenine dinucleotide - reduced → 7-methyl-octanoyl-ACP + Nicotinamide adenine dinucleotide  (cytosol)
   Genes: g.28900.CDS.1298

45. 7-methyl-octanoyl-ACPmalonyl-[acyl-carrier-protein] C-acyltransferase (decarboxylating) (3OAS7M8)
   7-methyl-octanoyl-ACP + proton + Malonyl-[acyl-carrier protein] → 9-methyl-3-oxo-decanoyl-ACP + acyl carrier protein + carbon dioxide  (cytosol)
   Genes: g.28900.CDS.334 and g.28900.CDS.382

46. 9-methyl-3-oxo-decanoyl-ACPNADP+ oxidoreductase (3OAR9M10)
   9-methyl-3-oxo-decanoyl-ACP + proton + Nicotinamide adenine dinucleotide phosphate - reduced ⇌ 9-methyl-3-hydroxy-decanoyl-ACP + Nicotinamide adenine dinucleotide phosphate  (cytosol)
   Genes: g.28900.CDS.2270

47. 9-methyl-3-hydroxy-decanoyl-ACP hydro-lyase (3HAD9M10)
   9-methyl-3-hydroxy-decanoyl-ACP → 9-methyl-trans-dec-2-enoyl-ACP + Water  (cytosol)
   Genes: unknown gene

48. 9-methyl-trans-dec-2-enoyl-ACPNAD+ oxidoreductase (A-specific) (EAR9M10x)
   9-methyl-trans-dec-2-enoyl-ACP + proton + Nicotinamide adenine dinucleotide - reduced → 9-methyl-decanoyl-ACP + Nicotinamide adenine dinucleotide  (cytosol)
   Genes: g.28900.CDS.1298

49. 9-methyl-decanoyl-ACPmalonyl-[acyl-carrier-protein] C-acyltransferase (decarboxylating) (3OAS9M10)
   9-methyl-decanoyl-ACP + proton + Malonyl-[acyl-carrier protein] → 11-methyl-3-oxo-dodecanoyl-ACP + acyl carrier protein + carbon dioxide  (cytosol)
   Genes: g.28900.CDS.382 and g.28900.CDS.334

50. 11-methyl-3-oxo-dodecanoyl-ACPNADP+ oxidoreductase (3OAR11M12)
   11-methyl-3-oxo-dodecanoyl-ACP + proton + Nicotinamide adenine dinucleotide phosphate - reduced ⇌ 11-methyl-3-hydroxy-dodecanoyl-ACP + Nicotinamide adenine dinucleotide phosphate  (cytosol)
   Genes: g.28900.CDS.2270

51. 11-methyl-3-hydroxy-dodecanoyl-ACP hydro-lyase (3HAD11M12)
   11-methyl-3-hydroxy-dodecanoyl-ACP → 11-methyl-trans-dodec-2-enoyl-ACP + Water  (cytosol)
   Genes: unknown gene

52. 11-methyl-trans-dodec-2-enoyl-ACPNAD+ oxidoreductase (A-specific) (EAR11M12x)
   11-methyl-trans-dodec-2-enoyl-ACP + proton + Nicotinamide adenine dinucleotide - reduced → 11-methyl-dodecanoyl-ACP + Nicotinamide adenine dinucleotide  (cytosol)
   Genes: g.28900.CDS.1298

53. 4-methyl-3-oxo-hexanoyl-ACPmalonyl-[acyl-carrier-protein] C-acyltransferase (decarboxylating) (3OAS4M3O6)
   2-methylbutanoyl-ACP,2-methylbutyryl-ACP + proton + Malonyl-[acyl-carrier protein] → 4-methyl-3-oxo-hexanoyl-ACP + acyl carrier protein + carbon dioxide  (cytosol)
   Genes: g.28900.CDS.382 and g.28900.CDS.334

54. 4-methyl-3-oxo-hexanoyl-ACPNADP+ oxidoreductase (3OAR4M6)
   4-methyl-3-oxo-hexanoyl-ACP + proton + Nicotinamide adenine dinucleotide phosphate - reduced ⇌ 4-methyl-3-hydroxy-hexanoyl-ACP + Nicotinamide adenine dinucleotide phosphate  (cytosol)
   Genes: g.28900.CDS.2270

55. 4-methyl-3-hydroxy-hexanoyl-ACP hydro-lyase (3HAD4M6)
   4-methyl-3-hydroxy-hexanoyl-ACP → 4-methyl-trans-hex-2-enoyl-ACP + Water  (cytosol)
   Genes: unknown gene

56. 4-methyl-trans-hex-2-enoyl-ACPNAD+ oxidoreductase (A-specific) (EAR4M6x)
   4-methyl-trans-hex-2-enoyl-ACP + proton + Nicotinamide adenine dinucleotide - reduced → 4-methyl-hexanoyl-ACP + Nicotinamide adenine dinucleotide  (cytosol)
   Genes: g.28900.CDS.1298

57. 4-methyl-hexanoyl-ACPmalonyl-[acyl-carrier-protein] C-acyltransferase (decarboxylating) (3OAS4M6)
   4-methyl-hexanoyl-ACP + proton + Malonyl-[acyl-carrier protein] → 6-methyl-3-oxo-octanoyl-ACP + acyl carrier protein + carbon dioxide  (cytosol)
   Genes: g.28900.CDS.382 and g.28900.CDS.334

58. 6-methyl-3-oxo-octanoyl-ACPNADP+ oxidoreductase (3OAR6M8)
   6-methyl-3-oxo-octanoyl-ACP + proton + Nicotinamide adenine dinucleotide phosphate - reduced ⇌ 6-methyl-3-hydroxy-octanoyl-ACP + Nicotinamide adenine dinucleotide phosphate  (cytosol)
   Genes: g.28900.CDS.2270

59. 6-methyl-3-hydroxy-octanoyl-ACP hydro-lyase (3HAD6M8)
   6-methyl-3-hydroxy-octanoyl-ACP → 6-methyl-trans-oct-2-enoyl-ACP + Water  (cytosol)
   Genes: unknown gene

60. 6-methyl-trans-oct-2-enoyl-ACPNAD+ oxidoreductase (A-specific) (EAR6M8x)
   6-methyl-trans-oct-2-enoyl-ACP + proton + Nicotinamide adenine dinucleotide - reduced → 6-methyl-octanoyl-ACP + Nicotinamide adenine dinucleotide  (cytosol)
   Genes: g.28900.CDS.1298

61. 6-methyl-octanoyl-ACPmalonyl-[acyl-carrier-protein] C-acyltransferase (decarboxylating) (3OAS6M8)
   6-methyl-octanoyl-ACP + proton + Malonyl-[acyl-carrier protein] → 8-methyl-3-oxo-decanoyl-ACP + acyl carrier protein + carbon dioxide  (cytosol)
   Genes: g.28900.CDS.382 and g.28900.CDS.334

62. 8-methyl-3-oxo-decanoyl-ACPNADP+ oxidoreductase (3OAR8M10)
   8-methyl-3-oxo-decanoyl-ACP + proton + Nicotinamide adenine dinucleotide phosphate - reduced ⇌ 8-methyl-3-hydroxy-decanoyl-ACP + Nicotinamide adenine dinucleotide phosphate  (cytosol)
   Genes: g.28900.CDS.2270

63. 8-methyl-3-hydroxy-decanoyl-ACP hydro-lyase (3HAD8M10)
   8-methyl-3-hydroxy-decanoyl-ACP → 8-methyl-trans-dec-2-enoyl-ACP + Water  (cytosol)
   Genes: unknown gene

64. 8-methyl-trans-dec-2-enoyl-ACPNAD+ oxidoreductase (A-specific) (EAR8M10x)
   8-methyl-trans-dec-2-enoyl-ACP + proton + Nicotinamide adenine dinucleotide - reduced → 8-methyl-decanoyl-ACP + Nicotinamide adenine dinucleotide  (cytosol)
   Genes: g.28900.CDS.1298

65. 8-methyl-decanoyl-ACPmalonyl-[acyl-carrier-protein] C-acyltransferase (decarboxylating) (3OAS8M10)
   8-methyl-decanoyl-ACP + proton + Malonyl-[acyl-carrier protein] → 10-methyl-3-oxo-dodecanoyl-ACP + acyl carrier protein + carbon dioxide  (cytosol)
   Genes: g.28900.CDS.334 and g.28900.CDS.382

66. 10-methyl-3-oxo-dodecanoyl-ACPNADP+ oxidoreductase (3OAR10M12)
   10-methyl-3-oxo-dodecanoyl-ACP + proton + Nicotinamide adenine dinucleotide phosphate - reduced ⇌ 10-methyl-3-hydroxy-dodecanoyl-ACP + Nicotinamide adenine dinucleotide phosphate  (cytosol)
   Genes: g.28900.CDS.2270

67. 10-methyl-3-hydroxy-dodecanoyl-ACP hydro-lyase (3HAD10M12)
   10-methyl-3-hydroxy-dodecanoyl-ACP → 10-methyl-trans-dodec-2-enoyl-ACP + Water  (cytosol)
   Genes: unknown gene

68. 10-methyl-trans-dodec-2-enoyl-ACPNAD+ oxidoreductase (A-specific) (EAR10M12x)
   10-methyl-trans-dodec-2-enoyl-ACP + proton + Nicotinamide adenine dinucleotide - reduced → 10-methyl-dodecanoyl-ACP + Nicotinamide adenine dinucleotide  (cytosol)
   Genes: g.28900.CDS.1298

69. 4-methyl-pentanoyl-ACPmalonyl-[acyl-carrier-protein] C-acyltransferase (decarboxylating) (3OAS4M5)
   4-methyl-pentanoyl-ACP + proton + Malonyl-[acyl-carrier protein] → 6-methyl-3-oxo-heptanoyl-ACP + acyl carrier protein + carbon dioxide  (cytosol)
   Genes: g.28900.CDS.334 and g.28900.CDS.382

70. 6-methyl-3-oxo-heptanoyl-ACPNADP+ oxidoreductase (3OAR6M7)
   6-methyl-3-oxo-heptanoyl-ACP + proton + Nicotinamide adenine dinucleotide phosphate - reduced ⇌ 6-methyl-3-hydroxy-heptanoyl-ACP + Nicotinamide adenine dinucleotide phosphate  (cytosol)
   Genes: g.28900.CDS.2270

71. 3-oxoacyl-[acyl-carrier-protein] synthase (n-C6:0) (3OAS60), EC 2.3.1.86
   Butyryl-ACP (n-C4:0ACP) + proton + Malonyl-[acyl-carrier protein] → 3-Oxohexanoyl-[acyl-carrier protein] + acyl carrier protein + carbon dioxide  (cytosol)
   Genes: g.28900.CDS.382 and g.28900.CDS.334

72. 3-oxoacyl-[acyl-carrier-protein] reductase (n-C6:0) (3OAR60), EC 1.1.1.100, 2.3.1.-, 2.3.1.85
   3-Oxohexanoyl-[acyl-carrier protein] + proton + Nicotinamide adenine dinucleotide phosphate - reduced ⇌ (R)-3-Hydroxyhexanoyl-[acyl-carrier protein] + Nicotinamide adenine dinucleotide phosphate  (cytosol)
   Genes: g.28900.CDS.2270

73. 6-methyl-heptanoyl-ACPmalonyl-[acyl-carrier-protein] C-acyltransferase (decarboxylating) (3OAS6M7)
   6-methyl-heptanoyl-ACP + proton + Malonyl-[acyl-carrier protein] → 8-methyl-3-oxo-nonanoyl-ACP + acyl carrier protein + carbon dioxide  (cytosol)
   Genes: g.28900.CDS.382 and g.28900.CDS.334

74. 8-methyl-3-oxo-nonanoyl-ACPNADP+ oxidoreductase (3OAR8M9)
   8-methyl-3-oxo-nonanoyl-ACP + proton + Nicotinamide adenine dinucleotide phosphate - reduced ⇌ 8-methyl-3-hydroxy-nonanoyl-ACP + Nicotinamide adenine dinucleotide phosphate  (cytosol)
   Genes: g.28900.CDS.2270

75. 3-oxoacyl-[acyl-carrier-protein] synthase (n-C8:0) (3OAS80), EC 2.3.1.86
   proton + Hexanoyl-ACP (n-C6:0ACP) + Malonyl-[acyl-carrier protein] → 3-Oxooctanoyl-[acyl-carrier protein] + acyl carrier protein + carbon dioxide  (cytosol)
   Genes: g.28900.CDS.382 and g.28900.CDS.334

76. 3-oxoacyl-[acyl-carrier-protein] reductase (n-C8:0) (3OAR80), EC 1.1.1.100, 2.3.1.-, 2.3.1.85
   3-Oxooctanoyl-[acyl-carrier protein] + proton + Nicotinamide adenine dinucleotide phosphate - reduced ⇌ (R)-3-Hydroxyoctanoyl-[acyl-carrier protein] + Nicotinamide adenine dinucleotide phosphate  (cytosol)
   Genes: g.28900.CDS.2270

77. 8-methyl-nonanoyl-ACPmalonyl-[acyl-carrier-protein] C-acyltransferase (decarboxylating) (3OAS8M9)
   8-methyl-nonanoyl-ACP + proton + Malonyl-[acyl-carrier protein] → 10-methyl-3-oxo-undecanoyl-ACP + acyl carrier protein + carbon dioxide  (cytosol)
   Genes: g.28900.CDS.334 and g.28900.CDS.382

78. 10-methyl-3-oxo-undecanoyl-ACPNADP+ oxidoreductase (3OAR10M11)
   10-methyl-3-oxo-undecanoyl-ACP + proton + Nicotinamide adenine dinucleotide phosphate - reduced ⇌ 10-methyl-3-hydroxy-undecanoyl-ACP + Nicotinamide adenine dinucleotide phosphate  (cytosol)
   Genes: g.28900.CDS.2270

79. beta-ketoacyl-ACP synthase (KAS14), EC 2.3.1.-, 2.3.1.179, 2.3.1.180
   Acetyl-ACP + proton + Malonyl-[acyl-carrier protein] → acyl carrier protein + Acetoacetyl-ACP + carbon dioxide  (cytosol)
   Genes: g.28900.CDS.382 and g.28900.CDS.334

80. 3-oxoacyl-[acyl-carrier-protein] reductase (n-C4:0) (3OAR40), EC 1.1.1.100
   Acetoacetyl-ACP + proton + Nicotinamide adenine dinucleotide phosphate - reduced ⇌ (3R)-3-Hydroxyacyl-[acyl-carrier protein] + Nicotinamide adenine dinucleotide phosphate  (cytosol)
   Genes: g.28900.CDS.2270

81. 3-hydroxy-palmetoyl-ACP synthesis (KAS_HP)
   2 proton + Malonyl-[acyl-carrier protein] + Myristoyl-ACP (n-C14:0ACP) + Nicotinamide adenine dinucleotide phosphate - reduced → R-3-hydroxypalmitoyl-[acyl-carrier protein] + acyl carrier protein + carbon dioxide + Nicotinamide adenine dinucleotide phosphate  (cytosol)

82. 10-methyl-trans-undec-2-enoyl-ACPNAD+ oxidoreductase (A-specific) (EAR10M11x)
   10-methyl-trans-undec-2-enoyl-ACP + proton + Nicotinamide adenine dinucleotide - reduced → 10-methyl-undecanoyl-ACP + Nicotinamide adenine dinucleotide  (cytosol)
   Genes: g.28900.CDS.1298

83. enoyl-[acyl-carrier-protein] reductase (NADH) (n-C12:0) (EAR120x), EC 2.3.1.-
   proton + Nicotinamide adenine dinucleotide - reduced + trans-Dodec-2-enoyl-[acyl-carrier protein] → Dodecanoyl-ACP (n-C12:0ACP) + Nicotinamide adenine dinucleotide  (cytosol)
   Genes: g.28900.CDS.1298

84. 12-methyl-trans-tridec-2-enoyl-ACPNAD+ oxidoreductase (A-specific) (EAR12M13x)
   12-methyl-trans-tridec-2-enoyl-ACP + proton + Nicotinamide adenine dinucleotide - reduced → 12-methyl-tridecanoyl-ACP + Nicotinamide adenine dinucleotide  (cytosol)
   Genes: g.28900.CDS.1298

85. enoyl-[acyl-carrier-protein] reductase (NADH) (n-C14:0) (EAR140x), EC 2.3.1.-
   proton + Nicotinamide adenine dinucleotide - reduced + trans-Tetradec-2-enoyl-[acyl-carrier protein] → Myristoyl-ACP (n-C14:0ACP) + Nicotinamide adenine dinucleotide  (cytosol)
   Genes: g.28900.CDS.1298

86. 14-methyl-trans-pentadec-2-enoyl-ACPNAD+ oxidoreductase (A-specific) (EAR14M15x)
   14-methyl-trans-pentadec-2-enoyl-ACP + proton + Nicotinamide adenine dinucleotide - reduced → 14-methyl-pentadecanoyl-ACP + Nicotinamide adenine dinucleotide  (cytosol)
   Genes: g.28900.CDS.1298

87. enoyl-[acyl-carrier-protein] reductase (NADH) (n-C16:0) (EAR160x), EC 1.3.1.9
   proton + Nicotinamide adenine dinucleotide - reduced + trans-Hexadec-2-enoyl-[acyl-carrier protein] → Nicotinamide adenine dinucleotide + Palmitoyl-ACP (n-C16:0ACP)  (cytosol)
   Genes: g.28900.CDS.1298

88. enoyl-[acyl-carrier-protein] reductase (NADH) (n-C18:0) (EAR180x), EC 1.3.1.9
   proton + Nicotinamide adenine dinucleotide - reduced + trans-octadec-2-enoyl-[acyl-carrier protein] → Nicotinamide adenine dinucleotide + Octadecanoyl-ACP (n-C18:0ACP)  (cytosol)
   Genes: g.28900.CDS.1298

89. enoyl-[acyl-carrier-protein] reductase (NADH) (n-C4:0) (EAR40x), EC 2.3.1.-
   But-2-enoyl-[acyl-carrier protein] + proton + Nicotinamide adenine dinucleotide - reduced → Butyryl-ACP (n-C4:0ACP) + Nicotinamide adenine dinucleotide  (cytosol)
   Genes: g.28900.CDS.1298

90. 4-methyl-trans-pent-2-enoyl-ACPNAD+ oxidoreductase (A-specific) (EAR4M5x)
   4-methyl-trans-pent-2-enoyl-ACP + proton + Nicotinamide adenine dinucleotide - reduced → 4-methyl-pentanoyl-ACP + Nicotinamide adenine dinucleotide  (cytosol)
   Genes: g.28900.CDS.1298

91. enoyl-[acyl-carrier-protein] reductase (NADH) (n-C6:0) (EAR60x), EC 2.3.1.-
   proton + Nicotinamide adenine dinucleotide - reduced + trans-Hex-2-enoyl-[acyl-carrier protein] → Hexanoyl-ACP (n-C6:0ACP) + Nicotinamide adenine dinucleotide  (cytosol)
   Genes: g.28900.CDS.1298

92. 6-methyl-trans-hept-2-enoyl-ACPNAD+ oxidoreductase (A-specific) (EAR6M7x)
   6-methyl-trans-hept-2-enoyl-ACP + proton + Nicotinamide adenine dinucleotide - reduced → 6-methyl-heptanoyl-ACP + Nicotinamide adenine dinucleotide  (cytosol)
   Genes: g.28900.CDS.1298

93. enoyl-[acyl-carrier-protein] reductase (NADH) (n-C8:0) (EAR80x), EC 2.3.1.-
   proton + Nicotinamide adenine dinucleotide - reduced + trans-Oct-2-enoyl-[acyl-carrier protein] → Nicotinamide adenine dinucleotide + Octanoyl-ACP (n-C8:0ACP)  (cytosol)
   Genes: g.28900.CDS.1298

94. 8-methyl-trans-non-2-enoyl-ACPNAD+ oxidoreductase (A-specific) (EAR8M9x)
   8-methyl-trans-non-2-enoyl-ACP + proton + Nicotinamide adenine dinucleotide - reduced → 8-methyl-nonanoyl-ACP + Nicotinamide adenine dinucleotide  (cytosol)
   Genes: g.28900.CDS.1298

95. 3-hydroxyacyl-CoA dehydratase (3-hydroxybutanoyl-CoA) (ECOAH1), EC 4.2.1.150, 4.2.1.17, 4.2.1.55
   (S)-3-hydroxybutanoyl-CoA(4-) ⇌ crotonoyl-CoA(4-) + Water  (cytosol)
   Genes: g.28900.CDS.1521

96. 3-hydroxyacyl-CoA dehydratase (3-hydroxyisobutyryl-CoA) (ECOAH12), EC 4.2.1.17
   2-Methylprop-2-enoyl-CoA + Water → (S)-3-Hydroxyisobutyryl-CoA  (cytosol)
   Genes: g.28900.CDS.1521

97. 3-hydroxyacyl-CoA dehydratase (3-hydroxyoctanoyl-CoA) (ECOAH3), EC 4.2.1.17, 4.2.1.74
   (S)-3-Hydroxyoctanoyl-CoA ⇌ Water + trans-Oct-2-enoyl-CoA  (cytosol)
   Genes: g.28900.CDS.1521

98. 3-hydroxyacyl-CoA dehydratase (3-hydroxydecanoyl-CoA) (ECOAH4), EC 4.2.1.17, 4.2.1.74
   (S)-3-Hydroxydecanoyl-CoA ⇌ trans-Dec-2-enoyl-CoA + Water  (cytosol)
   Genes: g.28900.CDS.1521

99. 3-hydroxyacyl-CoA dehydratase (3-hydroxydodecanoyl-CoA) (ECOAH5), EC 4.2.1.17, 4.2.1.74
   (S)-3-Hydroxydodecanoyl-CoA ⇌ trans-Dodec-2-enoyl-CoA + Water  (cytosol)
   Genes: g.28900.CDS.1521

100. 3-hydroxyacyl-CoA dehydratase (3-hydroxytetradecanoyl-CoA) (ECOAH6), EC 4.2.1.17, 4.2.1.74
   (S)-3-Hydroxytetradecanoyl-CoA ⇌ Water + trans-Tetradec-2-enoyl-CoA  (cytosol)
   Genes: g.28900.CDS.1521

101. 3-hydroxyacyl-CoA dehydratase (3-hydroxyhexadecanoyl-CoA) (ECOAH7), EC 4.2.1.17, 4.2.1.74
   (S)-3-Hydroxyhexadecanoyl-CoA ⇌ Water + trans-Hexadec-2-enoyl-CoA  (cytosol)
   Genes: g.28900.CDS.1521

102. 2-Methylprop-2-enoyl-CoA (2-Methylbut-2-enoyl-CoA) (ECOAH9)
   2-methylcrotonoyl-CoA(4-) + Water ⇌ (2S,3S)-3-hydroxy-2-methylbutanoyl-CoA(4-)  (cytosol)
   Genes: g.28900.CDS.1521

103. fatty-acid--CoA ligase (tetradecanoate) (FACOAL140)
   ATP + Coenzyme A + tetradecanoate (n-C14:0) ⇌ AMP + Diphosphate + Tetradecanoyl-CoA (n-C14:0CoA)  (cytosol)
   Genes: g.28900.CDS.74 or g.28900.CDS.1024 or g.28900.CDS.1326

104. fatty-acid--CoA ligase (hexadecanoate) (FACOAL160), EC 6.2.1.3
   ATP + Coenzyme A + Hexadecanoate (n-C16:0) ⇌ AMP + Palmitoyl-CoA (n-C16:0CoA) + Diphosphate  (cytosol)
   Genes: g.28900.CDS.1326 or g.28900.CDS.1024 or g.28900.CDS.74

105. Fatty-Acid- Coenzyme A Ligase (Hexadecenoate) (FACOAL161)
   ATP + Coenzyme A + Hexadecenoate (n-C16:1) ⇌ AMP + Hexadecenoyl-CoA (n-C16:1CoA) + Diphosphate  (cytosol)
   Genes: g.28900.CDS.1326 or g.28900.CDS.1024 or g.28900.CDS.74

106. fatty-acid--CoA ligase (octadecanoate) (FACOAL180), EC 6.2.1.3
   ATP + Coenzyme A + octadecanoate (n-C18:0) ⇌ AMP + Diphosphate + Stearoyl-CoA (n-C18:0CoA)  (cytosol)
   Genes: g.28900.CDS.74 or g.28900.CDS.1024 or g.28900.CDS.1326

107. fatty-acid--CoA ligase (octadecenoate) (FACOAL181)
   ATP + Coenzyme A + octadecenoate (n-C18:1) ⇌ AMP + Octadecenoyl-CoA (n-C18:1CoA) + Diphosphate  (cytosol)
   Genes: g.28900.CDS.1326 or g.28900.CDS.74 or g.28900.CDS.1024

108. fatty-acid--CoA ligase (ANTEISO15) (FACOALAI15)
   ATP + Coenzyme A + Fatty acid (Anteiso-C15:0) ⇌ fa4coa,Anteiso-C15:0 CoA Anteisopentadecanoyl-CoA + AMP + Diphosphate  (cytosol)
   Genes: g.28900.CDS.1326 or g.28900.CDS.74 or g.28900.CDS.1024

109. fatty-acid--CoA ligase (ANTEISO17) (FACOALAI17)
   ATP + Coenzyme A + Fatty acid (Anteiso-C17:0) ⇌ fa12coa,Anteiso-C17:0 CoA Anteisoheptadecanoyl-CoA + AMP + Diphosphate  (cytosol)
   Genes: g.28900.CDS.1024 or g.28900.CDS.74 or g.28900.CDS.1326

110. fatty-acid--CoA ligase (ISO14) (FACOALI14)
   ATP + Coenzyme A + Fatty acid (Iso-C14:0) ⇌ AMP + fa1coa,Iso-C14:0 CoA Isotetradecanoyl-CoA + Diphosphate  (cytosol)
   Genes: g.28900.CDS.74 or g.28900.CDS.1024 or g.28900.CDS.1326

111. fatty-acid--CoA ligase (ISO15) (FACOALI15)
   ATP + Coenzyme A + Fatty acid (Iso-C15:0) ⇌ AMP + fa3coa,Iso-C15:0 CoA Isopentadecanoyl-CoA + Diphosphate  (cytosol)
   Genes: g.28900.CDS.1024 or g.28900.CDS.74 or g.28900.CDS.1326

112. fatty-acid--CoA ligase (ISO16) (FACOALI16)
   ATP + Coenzyme A + Fatty acid (iso-C16:0) ⇌ AMP + fa6coa,Iso-C16:0 CoA Isohexadecanoyl-CoA + Diphosphate  (cytosol)
   Genes: g.28900.CDS.1326 or g.28900.CDS.1024 or g.28900.CDS.74

113. fatty-acid--CoA ligase (ISO17) (FACOALI17)
   ATP + Coenzyme A + Fatty acid (Iso-C17:0) ⇌ AMP + fa11coa, Iso-C17:0 CoA Isoheptadecanoyl-CoA + Diphosphate  (cytosol)
   Genes: g.28900.CDS.1024 or g.28900.CDS.74 or g.28900.CDS.1326